Gut microbiome atlas model msp_1355: Terpenoid backbone biosynthesis
Organism: Ruminococcaceae bacterium UBA6353 (metagenomic species pangenome msp_1355)
13 reactions.
The model file names no subsystems; reactions are grouped by the subsystem or pathway that their identifiers have in BiGG, VMH, KEGG or MetaCyc, so a group may be only a fragment of its pathway.

1. (R)-Mevalonate:NAD+ oxidoreductase (CoA-acetylating), EC 1.1.1.88
   2 NAD + CoA + Mevalonic acid <=> 2 NADH + 2 H+ + HMG-CoA  (cytosol)

2. ATP:(R)-5-phosphomevalonate phosphotransferase, EC 2.7.4.2
   ATP + 5-phosphomevalonate <=> ADP + 5-diphosphomevalonate  (cytosol)

3. ATP:(R)-5-diphosphomevalonate carboxy-lyase (dehydrating), EC 4.1.1.33
   ATP + 5-diphosphomevalonate => ADP + Phosphate + CO2 + Isopentenyldiphosphate  (cytosol)

4. Isopentenyl-diphosphate delta3-delta2-isomerase, EC 5.3.3.2
   Isopentenyldiphosphate <=> DMAPP  (cytosol)

5. Dimethylallyl-diphosphate:isopentenyl-diphosphate, EC 2.5.1.1, 2.5.1.10, 2.5.1.29
   Isopentenyldiphosphate + DMAPP => PPi + Geranyldiphosphate  (cytosol)

6. Geranyl-diphosphate:isopentenyl-diphosphate geranyltrans-transferase, EC 2.5.1.1, 2.5.1.10, 2.5.1.29
   Isopentenyldiphosphate + Geranyldiphosphate => PPi + Farnesyldiphosphate  (cytosol)

7. trans,trans-Farnesyl-diphosphate:isopentenyl-diphosphate, EC 2.5.1.29
   Isopentenyldiphosphate + Farnesyldiphosphate => PPi + Geranylgeranyl diphosphate  (cytosol)

8. Hexaprenyl-pyrophosphate-synthase, EC 2.5.1.83
   3 Isopentenyldiphosphate + Farnesyldiphosphate => 3 PPi + all-trans-Hexaprenyl diphosphate  (cytosol)

9. di-trans,poly-cis-Decaprenyl-diphosphate:isopentenyl-diphosphate, EC 2.5.1.31
   7 Isopentenyldiphosphate + trans,trans,cis-Geranylgeranyl diphosphate => 7 PPi + Bactoprenyl diphosphate  (cytosol)

10. 1-Deoxy-D-xylulose-5-phosphate isomeroreductase, EC 1.1.1.267
   NADP + 2-C-methyl-D-erythritol4-phosphate <=> NADPH + H+ + 1-deoxy-D-xylulose5-phosphate  (cytosol)

11. (E)-4-hydroxy-3-methylbut-2-en-1-yl-diphosphate:oxidized ferredoxinoxidoreductase (hydrating), EC 1.17.7.1
   2-C-methyl-D-erythritol2-4-cyclodiphosphate + 2 Reducedferredoxin <=> H2O + 1-Hydroxy-2-methyl-2-butenyl 4-diphosphate + 2 Oxidizedferredoxin  (cytosol)

12. isopentenyl-diphosphate:NAD(P)+ oxidoreductase, EC 1.17.1.2
   NADPH + H+ + 1-Hydroxy-2-methyl-2-butenyl 4-diphosphate => H2O + NADP + Isopentenyldiphosphate  (cytosol)

13. 1-hydroxy-2-methyl-2-(E)-butenyl 4-diphosphate reductase (dmpp), EC 1.17.1.2
   NADH + H+ + 1-Hydroxy-2-methyl-2-butenyl 4-diphosphate => H2O + NAD + DMAPP  (cytosol)